flexixanthin biosynthesis in an organism or community that the file does not name
Subsystem of Leptolyngbya_sp.O-77 (paromita98/RECONSTRUCTION-OF-GENOME-SCALE-METABOLIC-MODEL), a genome-scale metabolic model of an organism or community that the file does not name. It holds 5 reactions and 1 gene.

1. carotenoid beta-end group lyase (decyclizing) (rxn03646_c0), EC 5.5.1.19
   Lycopene -> gamma-Carotene  (cytosol)
   Genes: NZ_AP017367_1_1945979_1943946

2. carotenoid beta-end group lyase (decyclizing) (rxn11574_c0), EC 5.5.1.19
   gamma-Carotene -> beta-Carotene  (cytosol)
   Genes: NZ_AP017367_1_1945979_1943946

3. carotenoid beta-end group lyase (decyclizing) (rxn04771_c0), EC 5.5.1.19
   delta-Carotene -> alpha-Carotene  (cytosol)
   Genes: NZ_AP017367_1_1945979_1943946

4. carotenoid beta-end group lyase (decyclizing) (rxn11625_c0), EC 5.5.1.19
   Neurosporene -> beta-Zeacarotene  (cytosol)
   Genes: NZ_AP017367_1_1945979_1943946

5. carotenoid beta-end group lyase (decyclizing) (rxn07646_c0), EC 5.5.1.19
   beta-Zeacarotene -> 7,8-Dihydro-beta-carotene  (cytosol)
   Genes: NZ_AP017367_1_1945979_1943946